One subsystem of MGYG000311145.gff (ParkinsonLab/ChickenGIT_modeling), a genome-scale metabolic model of an organism or community that the file does not name: 3 reactions and 1 gene.

reaction | equation | compartment | EC | gene rule | PMID
3-oxoadipate:NAD+ oxidoreductase | H+ + NADH + Maleylacetate => NAD + 3-Oxoadipate | cytosol | 1.3.1.32 | MGYG000311145_19_13905_15338 | -
3-oxoadipate:NADP+ oxidoreductase | H+ + NADPH + Maleylacetate => NADP + 3-Oxoadipate | cytosol | 1.3.1.32 | MGYG000311145_19_13905_15338 | -
maleylacetate reductase | H+ + NADH + 5-Methylmaleylacetate => NAD + 2-Methyl-3-oxoadipate | cytosol | 1.3.1.32 | MGYG000311145_19_13905_15338 | -

Subsystem: 4-aminophenol degradation